Cardiolipin Biosynthesis CL(20:2(11Z,14Z)/14:0/22:5(7Z,10Z,13Z,16Z,19Z)/20:4(5Z,8Z,11Z,14Z)) (SMP0661124)

Organism: Rattus norvegicus
Category: Metabolite Pathway / Metabolic

Description:
Cardiolipin (CL) is an important component of the inner mitochondrial membrane where it constitutes about 20% of the total lipid composition. It is essential for the optimal function of numerous enzymes that are involved in mitochondrial energy metabolism (Wikipedia). Cardiolipin biosynthesis occurs mainly in the mitochondria, but there also exists an alternative synthesis route for CDP-diacylglycerol that takes place in the endoplasmic reticulum. This second route may supplement this pathway. All membrane-localized enzymes are coloured dark green in the image. First, dihydroxyacetone phosphate (or glycerone phosphate) from glycolysis is used by the cytosolic enzyme glycerol-3-phosphate dehydrogenase [NAD(+)] to synthesize sn-glycerol 3-phosphate. Second, the mitochondrial outer membrane enzyme glycerol-3-phosphate acyltransferase esterifies an acyl-group to the sn-1 position of sn-glycerol 3-phosphate to form 1-acyl-sn-glycerol 3-phosphate (lysophosphatidic acid or LPA). Third, the enzyme 1-acyl-sn-glycerol-3-phosphate acyltransferase converts LPA into phosphatidic acid (PA or 1,2-diacyl-sn-glycerol 3-phosphate) by esterifying an acyl-group to the sn-2 position of the glycerol backbone. PA is then transferred to the inner mitochondrial membrane to continue cardiolipin synthesis. Fourth, magnesium-dependent phosphatidate cytidylyltransferase catalyzes the conversion of PA into CDP-diacylglycerol. Fifth, CDP-diacylglycerol--glycerol-3-phosphate 3-phosphatidyltransferase synthesizes phosphatidylglycerophosphate (PGP). Sixth, phosphatidylglycerophosphatase and protein-tyrosine phosphatase dephosphorylates PGP to form phosphatidylglycerol (PG). Last, cardiolipin synthase catalyzes the synthesis of cardiolipin by transferring a phosphatidyl group from a second CDP-diacylglycerol to PG. It requires a divalent metal cation cofactor.

References:
PMID 15057822, PMID 22673903, PMID 15489334, PMID 15632090